One subsystem of ecMouseGEM_batch (ecModels, model), a genome-scale metabolic model of an organism that the file does not name: 1328 reactions and 106 genes (part 1 of 5).

1. Arachidonate 12-Lipoxygenase, EC 1.13.11.31
   O2 + 2 5(S)-HETE → 2 leukotriene B4  (nucleus)

2. (arm)
   arachidonate + H+ + NADPH + O2 → pmet_MA-R00931  (cytosol)
   Genes: Cyp19a1 or Cyp1a1 or Cyp1a2 or Cyp1b1 or Cyp2a4 or Cyp2b13 or Cyp2b19 or Cyp2b9 or Cyp2c29 or Cyp2c38 or Cyp2c39 or Cyp2c55 or Cyp2c65 or Cyp2c66 or Cyp2d22 or Cyp2e1 or Cyp2f2 or Cyp2j6 or Cyp2j9 or Cyp2s1 or Cyp2u1 or Cyp3a13 or Cyp3a25 or Cyp3a57 or Cyp3a59 or Cyp4b1 or Cyp4f14 or Cyp4x1

3. (No1)
   0.00010808 prot_P28649 + pmet_MA-R00931 → 7-HETE + H2O + NADP+  (cytosol)
   Genes: Cyp19a1

4. (No2)
   0.00010808 prot_P00184 + pmet_MA-R00931 → 7-HETE + H2O + NADP+  (cytosol)
   Genes: Cyp1a1

5. (No3)
   0.00010808 prot_P00186 + pmet_MA-R00931 → 7-HETE + H2O + NADP+  (cytosol)
   Genes: Cyp1a2

6. (No4)
   0.00010808 prot_Q64429 + pmet_MA-R00931 → 7-HETE + H2O + NADP+  (cytosol)
   Genes: Cyp1b1

7. (No5)
   0.00010808 prot_P15392 + pmet_MA-R00931 → 7-HETE + H2O + NADP+  (cytosol)
   Genes: Cyp2a4

8. (No6)
   0.00010808 prot_O55071 + pmet_MA-R00931 → 7-HETE + H2O + NADP+  (cytosol)
   Genes: Cyp2b19

9. (No7)
   0.00010808 prot_P12790 + pmet_MA-R00931 → 7-HETE + H2O + NADP+  (cytosol)
   Genes: Cyp2b9

10. (No8)
   0.00010808 prot_Q64458 + pmet_MA-R00931 → 7-HETE + H2O + NADP+  (cytosol)
   Genes: Cyp2c29

11. (No9)
   0.00010808 prot_P56655 + pmet_MA-R00931 → 7-HETE + H2O + NADP+  (cytosol)
   Genes: Cyp2c38

12. (No10)
   0.00010808 prot_P56656 + pmet_MA-R00931 → 7-HETE + H2O + NADP+  (cytosol)
   Genes: Cyp2c39

13. (No11)
   0.00010808 prot_Q9D816 + pmet_MA-R00931 → 7-HETE + H2O + NADP+  (cytosol)
   Genes: Cyp2c55

14. (No12)
   1.177e-05 prot_Q05421 + pmet_MA-R00931 → 7-HETE + H2O + NADP+  (cytosol)

15. (No13)
   0.00010808 prot_P33267 + pmet_MA-R00931 → 7-HETE + H2O + NADP+  (cytosol)

16. (No14)
   0.00010808 prot_O54750 + pmet_MA-R00931 → 7-HETE + H2O + NADP+  (cytosol)

17. (No15)
   4.6764e-06 prot_Q9DBX6 + pmet_MA-R00931 → 7-HETE + H2O + NADP+  (cytosol)
   Genes: Cyp2e1

18. (No16)
   0.00010808 prot_Q9CX98 + pmet_MA-R00931 → 7-HETE + H2O + NADP+  (cytosol)
   Genes: Cyp2f2

19. (No17)
   0.00010808 prot_Q64464 + pmet_MA-R00931 → 7-HETE + H2O + NADP+  (cytosol)
   Genes: Cyp2j6

20. (No18)
   0.00010808 prot_O09158 + pmet_MA-R00931 → 7-HETE + H2O + NADP+  (cytosol)

21. (No19)
   0.00010808 prot_Q64462 + pmet_MA-R00931 → 7-HETE + H2O + NADP+  (cytosol)
   Genes: Cyp2s1

22. (No20)
   0.00010808 prot_Q9EP75 + pmet_MA-R00931 → 7-HETE + H2O + NADP+  (cytosol)
   Genes: Cyp2u1

23. (No21)
   0.00010808 prot_Q6A152 + pmet_MA-R00931 → 7-HETE + H2O + NADP+  (cytosol)
   Genes: Cyp3a13

24. (arm)
   arachidonate + H+ + NADPH + O2 → pmet_MA-R00932  (cytosol)
   Genes: Cyp19a1 or Cyp1a1 or Cyp1a2 or Cyp1b1 or Cyp2a4 or Cyp2b13 or Cyp2b19 or Cyp2b9 or Cyp2c29 or Cyp2c38 or Cyp2c39 or Cyp2c55 or Cyp2c65 or Cyp2c66 or Cyp2d22 or Cyp2e1 or Cyp2f2 or Cyp2j6 or Cyp2j9 or Cyp2s1 or Cyp2u1 or Cyp3a13 or Cyp3a25 or Cyp3a57 or Cyp3a59 or Cyp4b1 or Cyp4f14 or Cyp4x1

25. (No1)
   0.00010808 prot_P28649 + pmet_MA-R00932 → 8-HETE + H2O + NADP+  (cytosol)
   Genes: Cyp19a1

26. (No2)
   0.00010808 prot_P00184 + pmet_MA-R00932 → 8-HETE + H2O + NADP+  (cytosol)
   Genes: Cyp1a1

27. (No3)
   0.00010808 prot_P00186 + pmet_MA-R00932 → 8-HETE + H2O + NADP+  (cytosol)
   Genes: Cyp1a2

28. (No4)
   0.00010808 prot_Q64429 + pmet_MA-R00932 → 8-HETE + H2O + NADP+  (cytosol)
   Genes: Cyp1b1

29. (No5)
   0.00010808 prot_P15392 + pmet_MA-R00932 → 8-HETE + H2O + NADP+  (cytosol)
   Genes: Cyp2a4

30. (No6)
   0.00010808 prot_O55071 + pmet_MA-R00932 → 8-HETE + H2O + NADP+  (cytosol)
   Genes: Cyp2b19

31. (No7)
   0.00010808 prot_P12790 + pmet_MA-R00932 → 8-HETE + H2O + NADP+  (cytosol)
   Genes: Cyp2b9

32. (No8)
   0.00010808 prot_Q64458 + pmet_MA-R00932 → 8-HETE + H2O + NADP+  (cytosol)
   Genes: Cyp2c29

33. (No9)
   0.00010808 prot_P56655 + pmet_MA-R00932 → 8-HETE + H2O + NADP+  (cytosol)
   Genes: Cyp2c38

34. (No10)
   0.00010808 prot_P56656 + pmet_MA-R00932 → 8-HETE + H2O + NADP+  (cytosol)
   Genes: Cyp2c39

35. (No11)
   0.00010808 prot_Q9D816 + pmet_MA-R00932 → 8-HETE + H2O + NADP+  (cytosol)
   Genes: Cyp2c55

36. (No12)
   1.177e-05 prot_Q05421 + pmet_MA-R00932 → 8-HETE + H2O + NADP+  (cytosol)

37. (No13)
   0.00010808 prot_P33267 + pmet_MA-R00932 → 8-HETE + H2O + NADP+  (cytosol)

38. (No14)
   0.00010808 prot_O54750 + pmet_MA-R00932 → 8-HETE + H2O + NADP+  (cytosol)

39. (No15)
   4.6764e-06 prot_Q9DBX6 + pmet_MA-R00932 → 8-HETE + H2O + NADP+  (cytosol)
   Genes: Cyp2e1

40. (No16)
   0.00010808 prot_Q9CX98 + pmet_MA-R00932 → 8-HETE + H2O + NADP+  (cytosol)
   Genes: Cyp2f2

41. (No17)
   0.00010808 prot_Q64464 + pmet_MA-R00932 → 8-HETE + H2O + NADP+  (cytosol)
   Genes: Cyp2j6

42. (No18)
   0.00010808 prot_O09158 + pmet_MA-R00932 → 8-HETE + H2O + NADP+  (cytosol)

43. (No19)
   0.00010808 prot_Q64462 + pmet_MA-R00932 → 8-HETE + H2O + NADP+  (cytosol)
   Genes: Cyp2s1

44. (No20)
   0.00010808 prot_Q9EP75 + pmet_MA-R00932 → 8-HETE + H2O + NADP+  (cytosol)
   Genes: Cyp2u1

45. (No21)
   0.00010808 prot_Q6A152 + pmet_MA-R00932 → 8-HETE + H2O + NADP+  (cytosol)
   Genes: Cyp3a13

46. (arm)
   arachidonate + H+ + NADPH + O2 → pmet_MA-R00933  (cytosol)
   Genes: Cyp19a1 or Cyp1a1 or Cyp1a2 or Cyp1b1 or Cyp2a4 or Cyp2b13 or Cyp2b19 or Cyp2b9 or Cyp2c29 or Cyp2c38 or Cyp2c39 or Cyp2c55 or Cyp2c65 or Cyp2c66 or Cyp2d22 or Cyp2e1 or Cyp2f2 or Cyp2j6 or Cyp2j9 or Cyp2s1 or Cyp2u1 or Cyp3a13 or Cyp3a25 or Cyp3a57 or Cyp3a59 or Cyp4b1 or Cyp4f14 or Cyp4x1

47. (No1)
   0.00010808 prot_P28649 + pmet_MA-R00933 → 9-HETE + H2O + NADP+  (cytosol)
   Genes: Cyp19a1

48. (No2)
   0.00010808 prot_P00184 + pmet_MA-R00933 → 9-HETE + H2O + NADP+  (cytosol)
   Genes: Cyp1a1

49. (No3)
   0.00010808 prot_P00186 + pmet_MA-R00933 → 9-HETE + H2O + NADP+  (cytosol)
   Genes: Cyp1a2

50. (No4)
   0.00010808 prot_Q64429 + pmet_MA-R00933 → 9-HETE + H2O + NADP+  (cytosol)
   Genes: Cyp1b1

51. (No5)
   0.00010808 prot_P15392 + pmet_MA-R00933 → 9-HETE + H2O + NADP+  (cytosol)
   Genes: Cyp2a4

52. (No6)
   0.00010808 prot_O55071 + pmet_MA-R00933 → 9-HETE + H2O + NADP+  (cytosol)
   Genes: Cyp2b19

53. (No7)
   0.00010808 prot_P12790 + pmet_MA-R00933 → 9-HETE + H2O + NADP+  (cytosol)
   Genes: Cyp2b9

54. (No8)
   0.00010808 prot_Q64458 + pmet_MA-R00933 → 9-HETE + H2O + NADP+  (cytosol)
   Genes: Cyp2c29

55. (No9)
   0.00010808 prot_P56655 + pmet_MA-R00933 → 9-HETE + H2O + NADP+  (cytosol)
   Genes: Cyp2c38

56. (No10)
   0.00010808 prot_P56656 + pmet_MA-R00933 → 9-HETE + H2O + NADP+  (cytosol)
   Genes: Cyp2c39

57. (No11)
   0.00010808 prot_Q9D816 + pmet_MA-R00933 → 9-HETE + H2O + NADP+  (cytosol)
   Genes: Cyp2c55

58. (No12)
   1.177e-05 prot_Q05421 + pmet_MA-R00933 → 9-HETE + H2O + NADP+  (cytosol)

59. (No13)
   0.00010808 prot_P33267 + pmet_MA-R00933 → 9-HETE + H2O + NADP+  (cytosol)

60. (No14)
   0.00010808 prot_O54750 + pmet_MA-R00933 → 9-HETE + H2O + NADP+  (cytosol)

61. (No15)
   4.6764e-06 prot_Q9DBX6 + pmet_MA-R00933 → 9-HETE + H2O + NADP+  (cytosol)
   Genes: Cyp2e1

62. (No16)
   0.00010808 prot_Q9CX98 + pmet_MA-R00933 → 9-HETE + H2O + NADP+  (cytosol)
   Genes: Cyp2f2

63. (No17)
   0.00010808 prot_Q64464 + pmet_MA-R00933 → 9-HETE + H2O + NADP+  (cytosol)
   Genes: Cyp2j6

64. (No18)
   0.00010808 prot_O09158 + pmet_MA-R00933 → 9-HETE + H2O + NADP+  (cytosol)

65. (No19)
   0.00010808 prot_Q64462 + pmet_MA-R00933 → 9-HETE + H2O + NADP+  (cytosol)
   Genes: Cyp2s1

66. (No20)
   0.00010808 prot_Q9EP75 + pmet_MA-R00933 → 9-HETE + H2O + NADP+  (cytosol)
   Genes: Cyp2u1

67. (No21)
   0.00010808 prot_Q6A152 + pmet_MA-R00933 → 9-HETE + H2O + NADP+  (cytosol)
   Genes: Cyp3a13

68. (arm)
   arachidonate + H+ + NADPH + O2 → pmet_MA-R00934  (cytosol)
   Genes: Cyp19a1 or Cyp1a1 or Cyp1a2 or Cyp1b1 or Cyp2a4 or Cyp2b13 or Cyp2b19 or Cyp2b9 or Cyp2c29 or Cyp2c38 or Cyp2c39 or Cyp2c55 or Cyp2c65 or Cyp2c66 or Cyp2d22 or Cyp2e1 or Cyp2f2 or Cyp2j6 or Cyp2j9 or Cyp2s1 or Cyp2u1 or Cyp3a13 or Cyp3a25 or Cyp3a57 or Cyp3a59 or Cyp4b1 or Cyp4f14 or Cyp4x1

69. (No1)
   0.00010808 prot_P28649 + pmet_MA-R00934 → 10-HETE + H2O + NADP+  (cytosol)
   Genes: Cyp19a1

70. (No2)
   0.00010808 prot_P00184 + pmet_MA-R00934 → 10-HETE + H2O + NADP+  (cytosol)
   Genes: Cyp1a1

71. (No3)
   0.00010808 prot_P00186 + pmet_MA-R00934 → 10-HETE + H2O + NADP+  (cytosol)
   Genes: Cyp1a2

72. (No4)
   0.00010808 prot_Q64429 + pmet_MA-R00934 → 10-HETE + H2O + NADP+  (cytosol)
   Genes: Cyp1b1

73. (No5)
   0.00010808 prot_P15392 + pmet_MA-R00934 → 10-HETE + H2O + NADP+  (cytosol)
   Genes: Cyp2a4

74. (No6)
   0.00010808 prot_O55071 + pmet_MA-R00934 → 10-HETE + H2O + NADP+  (cytosol)
   Genes: Cyp2b19

75. (No7)
   0.00010808 prot_P12790 + pmet_MA-R00934 → 10-HETE + H2O + NADP+  (cytosol)
   Genes: Cyp2b9

76. (No8)
   0.00010808 prot_Q64458 + pmet_MA-R00934 → 10-HETE + H2O + NADP+  (cytosol)
   Genes: Cyp2c29

77. (No9)
   0.00010808 prot_P56655 + pmet_MA-R00934 → 10-HETE + H2O + NADP+  (cytosol)
   Genes: Cyp2c38

78. (No10)
   0.00010808 prot_P56656 + pmet_MA-R00934 → 10-HETE + H2O + NADP+  (cytosol)
   Genes: Cyp2c39

79. (No11)
   0.00010808 prot_Q9D816 + pmet_MA-R00934 → 10-HETE + H2O + NADP+  (cytosol)
   Genes: Cyp2c55

80. (No12)
   1.177e-05 prot_Q05421 + pmet_MA-R00934 → 10-HETE + H2O + NADP+  (cytosol)

81. (No13)
   0.00010808 prot_P33267 + pmet_MA-R00934 → 10-HETE + H2O + NADP+  (cytosol)

82. (No14)
   0.00010808 prot_O54750 + pmet_MA-R00934 → 10-HETE + H2O + NADP+  (cytosol)

83. (No15)
   4.6764e-06 prot_Q9DBX6 + pmet_MA-R00934 → 10-HETE + H2O + NADP+  (cytosol)
   Genes: Cyp2e1

84. (No16)
   0.00010808 prot_Q9CX98 + pmet_MA-R00934 → 10-HETE + H2O + NADP+  (cytosol)
   Genes: Cyp2f2

85. (No17)
   0.00010808 prot_Q64464 + pmet_MA-R00934 → 10-HETE + H2O + NADP+  (cytosol)
   Genes: Cyp2j6

86. (No18)
   0.00010808 prot_O09158 + pmet_MA-R00934 → 10-HETE + H2O + NADP+  (cytosol)

87. (No19)
   0.00010808 prot_Q64462 + pmet_MA-R00934 → 10-HETE + H2O + NADP+  (cytosol)
   Genes: Cyp2s1

88. (No20)
   0.00010808 prot_Q9EP75 + pmet_MA-R00934 → 10-HETE + H2O + NADP+  (cytosol)
   Genes: Cyp2u1

89. (No21)
   0.00010808 prot_Q6A152 + pmet_MA-R00934 → 10-HETE + H2O + NADP+  (cytosol)
   Genes: Cyp3a13

90. (arm)
   arachidonate + H+ + NADPH + O2 → pmet_MA-R00935  (cytosol)
   Genes: Cyp19a1 or Cyp1a1 or Cyp1a2 or Cyp1b1 or Cyp2a4 or Cyp2b13 or Cyp2b19 or Cyp2b9 or Cyp2c29 or Cyp2c38 or Cyp2c39 or Cyp2c55 or Cyp2c65 or Cyp2c66 or Cyp2d22 or Cyp2e1 or Cyp2f2 or Cyp2j6 or Cyp2j9 or Cyp2s1 or Cyp2u1 or Cyp3a13 or Cyp3a25 or Cyp3a57 or Cyp3a59 or Cyp4b1 or Cyp4f14 or Cyp4x1

91. (No1)
   0.00010808 prot_P28649 + pmet_MA-R00935 → 11-HETE + H2O + NADP+  (cytosol)
   Genes: Cyp19a1

92. (No2)
   0.00010808 prot_P00184 + pmet_MA-R00935 → 11-HETE + H2O + NADP+  (cytosol)
   Genes: Cyp1a1

93. (No3)
   0.00010808 prot_P00186 + pmet_MA-R00935 → 11-HETE + H2O + NADP+  (cytosol)
   Genes: Cyp1a2

94. (No4)
   0.00010808 prot_Q64429 + pmet_MA-R00935 → 11-HETE + H2O + NADP+  (cytosol)
   Genes: Cyp1b1

95. (No5)
   0.00010808 prot_P15392 + pmet_MA-R00935 → 11-HETE + H2O + NADP+  (cytosol)
   Genes: Cyp2a4

96. (No6)
   0.00010808 prot_O55071 + pmet_MA-R00935 → 11-HETE + H2O + NADP+  (cytosol)
   Genes: Cyp2b19

97. (No7)
   0.00010808 prot_P12790 + pmet_MA-R00935 → 11-HETE + H2O + NADP+  (cytosol)
   Genes: Cyp2b9

98. (No8)
   0.00010808 prot_Q64458 + pmet_MA-R00935 → 11-HETE + H2O + NADP+  (cytosol)
   Genes: Cyp2c29

99. (No9)
   0.00010808 prot_P56655 + pmet_MA-R00935 → 11-HETE + H2O + NADP+  (cytosol)
   Genes: Cyp2c38

100. (No10)
   0.00010808 prot_P56656 + pmet_MA-R00935 → 11-HETE + H2O + NADP+  (cytosol)
   Genes: Cyp2c39

101. (No11)
   0.00010808 prot_Q9D816 + pmet_MA-R00935 → 11-HETE + H2O + NADP+  (cytosol)
   Genes: Cyp2c55

102. (No12)
   1.177e-05 prot_Q05421 + pmet_MA-R00935 → 11-HETE + H2O + NADP+  (cytosol)

103. (No13)
   0.00010808 prot_P33267 + pmet_MA-R00935 → 11-HETE + H2O + NADP+  (cytosol)

104. (No14)
   0.00010808 prot_O54750 + pmet_MA-R00935 → 11-HETE + H2O + NADP+  (cytosol)

105. (No15)
   4.6764e-06 prot_Q9DBX6 + pmet_MA-R00935 → 11-HETE + H2O + NADP+  (cytosol)
   Genes: Cyp2e1

106. (No16)
   0.00010808 prot_Q9CX98 + pmet_MA-R00935 → 11-HETE + H2O + NADP+  (cytosol)
   Genes: Cyp2f2

107. (No17)
   0.00010808 prot_Q64464 + pmet_MA-R00935 → 11-HETE + H2O + NADP+  (cytosol)
   Genes: Cyp2j6

108. (No18)
   0.00010808 prot_O09158 + pmet_MA-R00935 → 11-HETE + H2O + NADP+  (cytosol)

109. (No19)
   0.00010808 prot_Q64462 + pmet_MA-R00935 → 11-HETE + H2O + NADP+  (cytosol)
   Genes: Cyp2s1

110. (No20)
   0.00010808 prot_Q9EP75 + pmet_MA-R00935 → 11-HETE + H2O + NADP+  (cytosol)
   Genes: Cyp2u1

111. (No21)
   0.00010808 prot_Q6A152 + pmet_MA-R00935 → 11-HETE + H2O + NADP+  (cytosol)
   Genes: Cyp3a13

112. (arm)
   arachidonate + H+ + NADPH + O2 → pmet_MA-R00936  (cytosol)
   Genes: Cyp19a1 or Cyp1a1 or Cyp1a2 or Cyp1b1 or Cyp2a4 or Cyp2b13 or Cyp2b19 or Cyp2b9 or Cyp2c29 or Cyp2c38 or Cyp2c39 or Cyp2c55 or Cyp2c65 or Cyp2c66 or Cyp2d22 or Cyp2e1 or Cyp2f2 or Cyp2j6 or Cyp2j9 or Cyp2s1 or Cyp2u1 or Cyp3a13 or Cyp3a25 or Cyp3a57 or Cyp3a59 or Cyp4b1 or Cyp4f14 or Cyp4x1

113. (No1)
   0.00010808 prot_P28649 + pmet_MA-R00936 → 13-HETE + H2O + NADP+  (cytosol)
   Genes: Cyp19a1

114. (No2)
   0.00010808 prot_P00184 + pmet_MA-R00936 → 13-HETE + H2O + NADP+  (cytosol)
   Genes: Cyp1a1

115. (No3)
   0.00010808 prot_P00186 + pmet_MA-R00936 → 13-HETE + H2O + NADP+  (cytosol)
   Genes: Cyp1a2

116. (No4)
   0.00010808 prot_Q64429 + pmet_MA-R00936 → 13-HETE + H2O + NADP+  (cytosol)
   Genes: Cyp1b1

117. (No5)
   0.00010808 prot_P15392 + pmet_MA-R00936 → 13-HETE + H2O + NADP+  (cytosol)
   Genes: Cyp2a4

118. (No6)
   0.00010808 prot_O55071 + pmet_MA-R00936 → 13-HETE + H2O + NADP+  (cytosol)
   Genes: Cyp2b19

119. (No7)
   0.00010808 prot_P12790 + pmet_MA-R00936 → 13-HETE + H2O + NADP+  (cytosol)
   Genes: Cyp2b9

120. (No8)
   0.00010808 prot_Q64458 + pmet_MA-R00936 → 13-HETE + H2O + NADP+  (cytosol)
   Genes: Cyp2c29

121. (No9)
   0.00010808 prot_P56655 + pmet_MA-R00936 → 13-HETE + H2O + NADP+  (cytosol)
   Genes: Cyp2c38

122. (No10)
   0.00010808 prot_P56656 + pmet_MA-R00936 → 13-HETE + H2O + NADP+  (cytosol)
   Genes: Cyp2c39

123. (No11)
   0.00010808 prot_Q9D816 + pmet_MA-R00936 → 13-HETE + H2O + NADP+  (cytosol)
   Genes: Cyp2c55

124. (No12)
   1.177e-05 prot_Q05421 + pmet_MA-R00936 → 13-HETE + H2O + NADP+  (cytosol)

125. (No13)
   0.00010808 prot_P33267 + pmet_MA-R00936 → 13-HETE + H2O + NADP+  (cytosol)

126. (No14)
   0.00010808 prot_O54750 + pmet_MA-R00936 → 13-HETE + H2O + NADP+  (cytosol)

127. (No15)
   4.6764e-06 prot_Q9DBX6 + pmet_MA-R00936 → 13-HETE + H2O + NADP+  (cytosol)
   Genes: Cyp2e1

128. (No16)
   0.00010808 prot_Q9CX98 + pmet_MA-R00936 → 13-HETE + H2O + NADP+  (cytosol)
   Genes: Cyp2f2

129. (No17)
   0.00010808 prot_Q64464 + pmet_MA-R00936 → 13-HETE + H2O + NADP+  (cytosol)
   Genes: Cyp2j6

130. (No18)
   0.00010808 prot_O09158 + pmet_MA-R00936 → 13-HETE + H2O + NADP+  (cytosol)

131. (No19)
   0.00010808 prot_Q64462 + pmet_MA-R00936 → 13-HETE + H2O + NADP+  (cytosol)
   Genes: Cyp2s1

132. (No20)
   0.00010808 prot_Q9EP75 + pmet_MA-R00936 → 13-HETE + H2O + NADP+  (cytosol)
   Genes: Cyp2u1

133. (No21)
   0.00010808 prot_Q6A152 + pmet_MA-R00936 → 13-HETE + H2O + NADP+  (cytosol)
   Genes: Cyp3a13

134. (arm)
   arachidonate + H+ + NADPH + O2 → pmet_MA-R00937  (cytosol)
   Genes: Cyp19a1 or Cyp1a1 or Cyp1a2 or Cyp1b1 or Cyp2a4 or Cyp2b13 or Cyp2b19 or Cyp2b9 or Cyp2c29 or Cyp2c38 or Cyp2c39 or Cyp2c55 or Cyp2c65 or Cyp2c66 or Cyp2d22 or Cyp2e1 or Cyp2f2 or Cyp2j6 or Cyp2j9 or Cyp2s1 or Cyp2u1 or Cyp3a13 or Cyp3a25 or Cyp3a57 or Cyp3a59 or Cyp4b1 or Cyp4f14 or Cyp4x1

135. (No1)
   0.00010808 prot_P28649 + pmet_MA-R00937 → 16(R)-HETE + H2O + NADP+  (cytosol)
   Genes: Cyp19a1

136. (No2)
   0.00010808 prot_P00184 + pmet_MA-R00937 → 16(R)-HETE + H2O + NADP+  (cytosol)
   Genes: Cyp1a1

137. (No3)
   0.00010808 prot_P00186 + pmet_MA-R00937 → 16(R)-HETE + H2O + NADP+  (cytosol)
   Genes: Cyp1a2

138. (No4)
   0.00010808 prot_Q64429 + pmet_MA-R00937 → 16(R)-HETE + H2O + NADP+  (cytosol)
   Genes: Cyp1b1

139. (No5)
   0.00010808 prot_P15392 + pmet_MA-R00937 → 16(R)-HETE + H2O + NADP+  (cytosol)
   Genes: Cyp2a4

140. (No6)
   0.00010808 prot_O55071 + pmet_MA-R00937 → 16(R)-HETE + H2O + NADP+  (cytosol)
   Genes: Cyp2b19

141. (No7)
   0.00010808 prot_P12790 + pmet_MA-R00937 → 16(R)-HETE + H2O + NADP+  (cytosol)
   Genes: Cyp2b9

142. (No8)
   0.00010808 prot_Q64458 + pmet_MA-R00937 → 16(R)-HETE + H2O + NADP+  (cytosol)
   Genes: Cyp2c29

143. (No9)
   0.00010808 prot_P56655 + pmet_MA-R00937 → 16(R)-HETE + H2O + NADP+  (cytosol)
   Genes: Cyp2c38

144. (No10)
   0.00010808 prot_P56656 + pmet_MA-R00937 → 16(R)-HETE + H2O + NADP+  (cytosol)
   Genes: Cyp2c39

145. (No11)
   0.00010808 prot_Q9D816 + pmet_MA-R00937 → 16(R)-HETE + H2O + NADP+  (cytosol)
   Genes: Cyp2c55

146. (No12)
   1.177e-05 prot_Q05421 + pmet_MA-R00937 → 16(R)-HETE + H2O + NADP+  (cytosol)

147. (No13)
   0.00010808 prot_P33267 + pmet_MA-R00937 → 16(R)-HETE + H2O + NADP+  (cytosol)

148. (No14)
   0.00010808 prot_O54750 + pmet_MA-R00937 → 16(R)-HETE + H2O + NADP+  (cytosol)

149. (No15)
   4.6764e-06 prot_Q9DBX6 + pmet_MA-R00937 → 16(R)-HETE + H2O + NADP+  (cytosol)
   Genes: Cyp2e1

150. (No16)
   0.00010808 prot_Q9CX98 + pmet_MA-R00937 → 16(R)-HETE + H2O + NADP+  (cytosol)
   Genes: Cyp2f2

151. (No17)
   0.00010808 prot_Q64464 + pmet_MA-R00937 → 16(R)-HETE + H2O + NADP+  (cytosol)
   Genes: Cyp2j6

152. (No18)
   0.00010808 prot_O09158 + pmet_MA-R00937 → 16(R)-HETE + H2O + NADP+  (cytosol)

153. (No19)
   0.00010808 prot_Q64462 + pmet_MA-R00937 → 16(R)-HETE + H2O + NADP+  (cytosol)
   Genes: Cyp2s1

154. (No20)
   0.00010808 prot_Q9EP75 + pmet_MA-R00937 → 16(R)-HETE + H2O + NADP+  (cytosol)
   Genes: Cyp2u1

155. (No21)
   0.00010808 prot_Q6A152 + pmet_MA-R00937 → 16(R)-HETE + H2O + NADP+  (cytosol)
   Genes: Cyp3a13

156. (arm)
   arachidonate + H+ + NADPH + O2 → pmet_MA-R00938  (cytosol)
   Genes: Cyp19a1 or Cyp1a1 or Cyp1a2 or Cyp1b1 or Cyp2a4 or Cyp2b13 or Cyp2b19 or Cyp2b9 or Cyp2c29 or Cyp2c38 or Cyp2c39 or Cyp2c55 or Cyp2c65 or Cyp2c66 or Cyp2d22 or Cyp2e1 or Cyp2f2 or Cyp2j6 or Cyp2j9 or Cyp2s1 or Cyp2u1 or Cyp3a13 or Cyp3a25 or Cyp3a57 or Cyp3a59 or Cyp4b1 or Cyp4f14 or Cyp4x1

157. (No1)
   0.00010808 prot_P28649 + pmet_MA-R00938 → 17-HETE + H2O + NADP+  (cytosol)
   Genes: Cyp19a1

158. (No2)
   0.00010808 prot_P00184 + pmet_MA-R00938 → 17-HETE + H2O + NADP+  (cytosol)
   Genes: Cyp1a1

159. (No3)
   0.00010808 prot_P00186 + pmet_MA-R00938 → 17-HETE + H2O + NADP+  (cytosol)
   Genes: Cyp1a2

160. (No4)
   0.00010808 prot_Q64429 + pmet_MA-R00938 → 17-HETE + H2O + NADP+  (cytosol)
   Genes: Cyp1b1

161. (No5)
   0.00010808 prot_P15392 + pmet_MA-R00938 → 17-HETE + H2O + NADP+  (cytosol)
   Genes: Cyp2a4

162. (No6)
   0.00010808 prot_O55071 + pmet_MA-R00938 → 17-HETE + H2O + NADP+  (cytosol)
   Genes: Cyp2b19

163. (No7)
   0.00010808 prot_P12790 + pmet_MA-R00938 → 17-HETE + H2O + NADP+  (cytosol)
   Genes: Cyp2b9

164. (No8)
   0.00010808 prot_Q64458 + pmet_MA-R00938 → 17-HETE + H2O + NADP+  (cytosol)
   Genes: Cyp2c29

165. (No9)
   0.00010808 prot_P56655 + pmet_MA-R00938 → 17-HETE + H2O + NADP+  (cytosol)
   Genes: Cyp2c38

166. (No10)
   0.00010808 prot_P56656 + pmet_MA-R00938 → 17-HETE + H2O + NADP+  (cytosol)
   Genes: Cyp2c39

167. (No11)
   0.00010808 prot_Q9D816 + pmet_MA-R00938 → 17-HETE + H2O + NADP+  (cytosol)
   Genes: Cyp2c55

168. (No12)
   1.177e-05 prot_Q05421 + pmet_MA-R00938 → 17-HETE + H2O + NADP+  (cytosol)

169. (No13)
   0.00010808 prot_P33267 + pmet_MA-R00938 → 17-HETE + H2O + NADP+  (cytosol)

170. (No14)
   0.00010808 prot_O54750 + pmet_MA-R00938 → 17-HETE + H2O + NADP+  (cytosol)

171. (No15)
   4.6764e-06 prot_Q9DBX6 + pmet_MA-R00938 → 17-HETE + H2O + NADP+  (cytosol)
   Genes: Cyp2e1

172. (No16)
   0.00010808 prot_Q9CX98 + pmet_MA-R00938 → 17-HETE + H2O + NADP+  (cytosol)
   Genes: Cyp2f2

173. (No17)
   0.00010808 prot_Q64464 + pmet_MA-R00938 → 17-HETE + H2O + NADP+  (cytosol)
   Genes: Cyp2j6

174. (No18)
   0.00010808 prot_O09158 + pmet_MA-R00938 → 17-HETE + H2O + NADP+  (cytosol)

175. (No19)
   0.00010808 prot_Q64462 + pmet_MA-R00938 → 17-HETE + H2O + NADP+  (cytosol)
   Genes: Cyp2s1

176. (No20)
   0.00010808 prot_Q9EP75 + pmet_MA-R00938 → 17-HETE + H2O + NADP+  (cytosol)
   Genes: Cyp2u1

177. (No21)
   0.00010808 prot_Q6A152 + pmet_MA-R00938 → 17-HETE + H2O + NADP+  (cytosol)
   Genes: Cyp3a13

178. (arm)
   arachidonate + H+ + NADPH + O2 → pmet_MA-R00939  (cytosol)
   Genes: Cyp19a1 or Cyp1a1 or Cyp1a2 or Cyp1b1 or Cyp2a4 or Cyp2b13 or Cyp2b19 or Cyp2b9 or Cyp2c29 or Cyp2c38 or Cyp2c39 or Cyp2c55 or Cyp2c65 or Cyp2c66 or Cyp2d22 or Cyp2e1 or Cyp2f2 or Cyp2j6 or Cyp2j9 or Cyp2s1 or Cyp2u1 or Cyp3a13 or Cyp3a25 or Cyp3a57 or Cyp3a59 or Cyp4b1 or Cyp4f14 or Cyp4x1

179. (No1)
   0.00010808 prot_P28649 + pmet_MA-R00939 → 18-HETE + H2O + NADP+  (cytosol)
   Genes: Cyp19a1

180. (No2)
   0.00010808 prot_P00184 + pmet_MA-R00939 → 18-HETE + H2O + NADP+  (cytosol)
   Genes: Cyp1a1

181. (No3)
   0.00010808 prot_P00186 + pmet_MA-R00939 → 18-HETE + H2O + NADP+  (cytosol)
   Genes: Cyp1a2

182. (No4)
   0.00010808 prot_Q64429 + pmet_MA-R00939 → 18-HETE + H2O + NADP+  (cytosol)
   Genes: Cyp1b1

183. (No5)
   0.00010808 prot_P15392 + pmet_MA-R00939 → 18-HETE + H2O + NADP+  (cytosol)
   Genes: Cyp2a4

184. (No6)
   0.00010808 prot_O55071 + pmet_MA-R00939 → 18-HETE + H2O + NADP+  (cytosol)
   Genes: Cyp2b19

185. (No7)
   0.00010808 prot_P12790 + pmet_MA-R00939 → 18-HETE + H2O + NADP+  (cytosol)
   Genes: Cyp2b9

186. (No8)
   0.00010808 prot_Q64458 + pmet_MA-R00939 → 18-HETE + H2O + NADP+  (cytosol)
   Genes: Cyp2c29

187. (No9)
   0.00010808 prot_P56655 + pmet_MA-R00939 → 18-HETE + H2O + NADP+  (cytosol)
   Genes: Cyp2c38

188. (No10)
   0.00010808 prot_P56656 + pmet_MA-R00939 → 18-HETE + H2O + NADP+  (cytosol)
   Genes: Cyp2c39

189. (No11)
   0.00010808 prot_Q9D816 + pmet_MA-R00939 → 18-HETE + H2O + NADP+  (cytosol)
   Genes: Cyp2c55

190. (No12)
   1.177e-05 prot_Q05421 + pmet_MA-R00939 → 18-HETE + H2O + NADP+  (cytosol)

191. (No13)
   0.00010808 prot_P33267 + pmet_MA-R00939 → 18-HETE + H2O + NADP+  (cytosol)

192. (No14)
   0.00010808 prot_O54750 + pmet_MA-R00939 → 18-HETE + H2O + NADP+  (cytosol)

193. (No15)
   4.6764e-06 prot_Q9DBX6 + pmet_MA-R00939 → 18-HETE + H2O + NADP+  (cytosol)
   Genes: Cyp2e1

194. (No16)
   0.00010808 prot_Q9CX98 + pmet_MA-R00939 → 18-HETE + H2O + NADP+  (cytosol)
   Genes: Cyp2f2

195. (No17)
   0.00010808 prot_Q64464 + pmet_MA-R00939 → 18-HETE + H2O + NADP+  (cytosol)
   Genes: Cyp2j6

196. (No18)
   0.00010808 prot_O09158 + pmet_MA-R00939 → 18-HETE + H2O + NADP+  (cytosol)

197. (No19)
   0.00010808 prot_Q64462 + pmet_MA-R00939 → 18-HETE + H2O + NADP+  (cytosol)
   Genes: Cyp2s1

198. (No20)
   0.00010808 prot_Q9EP75 + pmet_MA-R00939 → 18-HETE + H2O + NADP+  (cytosol)
   Genes: Cyp2u1

199. (No21)
   0.00010808 prot_Q6A152 + pmet_MA-R00939 → 18-HETE + H2O + NADP+  (cytosol)
   Genes: Cyp3a13

200. (arm)
   arachidonate + H+ + NADPH + O2 → pmet_MA-R00940  (cytosol)
   Genes: Cyp19a1 or Cyp1a1 or Cyp1a2 or Cyp1b1 or Cyp2a4 or Cyp2b13 or Cyp2b19 or Cyp2b9 or Cyp2c29 or Cyp2c38 or Cyp2c39 or Cyp2c55 or Cyp2c65 or Cyp2c66 or Cyp2d22 or Cyp2e1 or Cyp2f2 or Cyp2j6 or Cyp2j9 or Cyp2s1 or Cyp2u1 or Cyp3a13 or Cyp3a25 or Cyp3a57 or Cyp3a59 or Cyp4b1 or Cyp4f14 or Cyp4x1

201. (No1)
   0.00010808 prot_P28649 + pmet_MA-R00940 → 19(S)-HETE + H2O + NADP+  (cytosol)
   Genes: Cyp19a1

202. (No2)
   0.00010808 prot_P00184 + pmet_MA-R00940 → 19(S)-HETE + H2O + NADP+  (cytosol)
   Genes: Cyp1a1

203. (No3)
   0.00010808 prot_P00186 + pmet_MA-R00940 → 19(S)-HETE + H2O + NADP+  (cytosol)
   Genes: Cyp1a2

204. (No4)
   0.00010808 prot_Q64429 + pmet_MA-R00940 → 19(S)-HETE + H2O + NADP+  (cytosol)
   Genes: Cyp1b1

205. (No5)
   0.00010808 prot_P15392 + pmet_MA-R00940 → 19(S)-HETE + H2O + NADP+  (cytosol)
   Genes: Cyp2a4

206. (No6)
   0.00010808 prot_O55071 + pmet_MA-R00940 → 19(S)-HETE + H2O + NADP+  (cytosol)
   Genes: Cyp2b19

207. (No7)
   0.00010808 prot_P12790 + pmet_MA-R00940 → 19(S)-HETE + H2O + NADP+  (cytosol)
   Genes: Cyp2b9

208. (No8)
   0.00010808 prot_Q64458 + pmet_MA-R00940 → 19(S)-HETE + H2O + NADP+  (cytosol)
   Genes: Cyp2c29

209. (No9)
   0.00010808 prot_P56655 + pmet_MA-R00940 → 19(S)-HETE + H2O + NADP+  (cytosol)
   Genes: Cyp2c38

210. (No10)
   0.00010808 prot_P56656 + pmet_MA-R00940 → 19(S)-HETE + H2O + NADP+  (cytosol)
   Genes: Cyp2c39

211. (No11)
   0.00010808 prot_Q9D816 + pmet_MA-R00940 → 19(S)-HETE + H2O + NADP+  (cytosol)
   Genes: Cyp2c55

212. (No12)
   1.177e-05 prot_Q05421 + pmet_MA-R00940 → 19(S)-HETE + H2O + NADP+  (cytosol)

213. (No13)
   0.00010808 prot_P33267 + pmet_MA-R00940 → 19(S)-HETE + H2O + NADP+  (cytosol)

214. (No14)
   0.00010808 prot_O54750 + pmet_MA-R00940 → 19(S)-HETE + H2O + NADP+  (cytosol)

215. (No15)
   4.6764e-06 prot_Q9DBX6 + pmet_MA-R00940 → 19(S)-HETE + H2O + NADP+  (cytosol)
   Genes: Cyp2e1

216. (No16)
   0.00010808 prot_Q9CX98 + pmet_MA-R00940 → 19(S)-HETE + H2O + NADP+  (cytosol)
   Genes: Cyp2f2

217. (No17)
   0.00010808 prot_Q64464 + pmet_MA-R00940 → 19(S)-HETE + H2O + NADP+  (cytosol)
   Genes: Cyp2j6

218. (No18)
   0.00010808 prot_O09158 + pmet_MA-R00940 → 19(S)-HETE + H2O + NADP+  (cytosol)

219. (No19)
   0.00010808 prot_Q64462 + pmet_MA-R00940 → 19(S)-HETE + H2O + NADP+  (cytosol)
   Genes: Cyp2s1

220. (No20)
   0.00010808 prot_Q9EP75 + pmet_MA-R00940 → 19(S)-HETE + H2O + NADP+  (cytosol)
   Genes: Cyp2u1

221. (No21)
   0.00010808 prot_Q6A152 + pmet_MA-R00940 → 19(S)-HETE + H2O + NADP+  (cytosol)
   Genes: Cyp3a13

222. (arm)
   arachidonate + H+ + NADPH + O2 → pmet_MA-R00941  (cytosol)
   Genes: Cyp4a10 or Cyp4a12a or Cyp4a12b or Cyp4a31

223. (No1)
   pmet_MA-R00941 + 0.00010808 prot_O88833 → 20-hydroxy-arachidonate + H2O + NADP+  (cytosol)
   Genes: Cyp4a10

224. (No2)
   pmet_MA-R00941 + 0.00010808 prot_Q91WL5 → 20-hydroxy-arachidonate + H2O + NADP+  (cytosol)
   Genes: Cyp4a12a

225. (No3)
   pmet_MA-R00941 + 0.00010808 prot_A2A974 → 20-hydroxy-arachidonate + H2O + NADP+  (cytosol)
   Genes: Cyp4a12b

226. (arm)
   arachidonate + H+ + NADPH + O2 → pmet_MA-R00942  (cytosol)
   Genes: Cyp19a1 or Cyp1a1 or Cyp1a2 or Cyp1b1 or Cyp2a4 or Cyp2b13 or Cyp2b19 or Cyp2b9 or Cyp2c29 or Cyp2c38 or Cyp2c39 or Cyp2c55 or Cyp2c65 or Cyp2c66 or Cyp2d22 or Cyp2e1 or Cyp2f2 or Cyp2j6 or Cyp2j9 or Cyp2s1 or Cyp2u1 or Cyp3a13 or Cyp3a25 or Cyp3a57 or Cyp3a59 or Cyp4b1 or Cyp4f14 or Cyp4x1

227. (No1)
   0.00010808 prot_P28649 + pmet_MA-R00942 → 5,6-EET + H2O + NADP+  (cytosol)
   Genes: Cyp19a1

228. (arm)
   5,6-EET + H2O → pmet_MA-R00945  (cytosol)
   Genes: Ephx1 or Ephx2

229. (No1)
   5.2411e-06 prot_Q9D379 + pmet_MA-R00945 → 5,6-DHET  (cytosol)
   Genes: Ephx1

230. (No2)
   1.0404e-05 prot_P34914 + pmet_MA-R00945 → 5,6-DHET  (cytosol)
   Genes: Ephx2

231. (No2)
   0.00010808 prot_P00184 + pmet_MA-R00942 → 5,6-EET + H2O + NADP+  (cytosol)
   Genes: Cyp1a1

232. (No3)
   0.00010808 prot_P00186 + pmet_MA-R00942 → 5,6-EET + H2O + NADP+  (cytosol)
   Genes: Cyp1a2

233. (No4)
   0.00010808 prot_Q64429 + pmet_MA-R00942 → 5,6-EET + H2O + NADP+  (cytosol)
   Genes: Cyp1b1

234. (No5)
   0.00010808 prot_P15392 + pmet_MA-R00942 → 5,6-EET + H2O + NADP+  (cytosol)
   Genes: Cyp2a4

235. (No6)
   0.00010808 prot_O55071 + pmet_MA-R00942 → 5,6-EET + H2O + NADP+  (cytosol)
   Genes: Cyp2b19

236. (No7)
   0.00010808 prot_P12790 + pmet_MA-R00942 → 5,6-EET + H2O + NADP+  (cytosol)
   Genes: Cyp2b9

237. (No8)
   0.00010808 prot_Q64458 + pmet_MA-R00942 → 5,6-EET + H2O + NADP+  (cytosol)
   Genes: Cyp2c29

238. (No9)
   0.00010808 prot_P56655 + pmet_MA-R00942 → 5,6-EET + H2O + NADP+  (cytosol)
   Genes: Cyp2c38

239. (No10)
   0.00010808 prot_P56656 + pmet_MA-R00942 → 5,6-EET + H2O + NADP+  (cytosol)
   Genes: Cyp2c39

240. (No11)
   0.00010808 prot_Q9D816 + pmet_MA-R00942 → 5,6-EET + H2O + NADP+  (cytosol)
   Genes: Cyp2c55

241. (No12)
   1.177e-05 prot_Q05421 + pmet_MA-R00942 → 5,6-EET + H2O + NADP+  (cytosol)

242. (No13)
   0.00010808 prot_P33267 + pmet_MA-R00942 → 5,6-EET + H2O + NADP+  (cytosol)

243. (No14)
   0.00010808 prot_O54750 + pmet_MA-R00942 → 5,6-EET + H2O + NADP+  (cytosol)

244. (No15)
   4.6764e-06 prot_Q9DBX6 + pmet_MA-R00942 → 5,6-EET + H2O + NADP+  (cytosol)
   Genes: Cyp2e1

245. (No16)
   0.00010808 prot_Q9CX98 + pmet_MA-R00942 → 5,6-EET + H2O + NADP+  (cytosol)
   Genes: Cyp2f2

246. (No17)
   0.00010808 prot_Q64464 + pmet_MA-R00942 → 5,6-EET + H2O + NADP+  (cytosol)
   Genes: Cyp2j6

247. (No18)
   0.00010808 prot_O09158 + pmet_MA-R00942 → 5,6-EET + H2O + NADP+  (cytosol)

248. (No19)
   0.00010808 prot_Q64462 + pmet_MA-R00942 → 5,6-EET + H2O + NADP+  (cytosol)
   Genes: Cyp2s1

249. (No20)
   0.00010808 prot_Q9EP75 + pmet_MA-R00942 → 5,6-EET + H2O + NADP+  (cytosol)
   Genes: Cyp2u1

250. (No21)
   0.00010808 prot_Q6A152 + pmet_MA-R00942 → 5,6-EET + H2O + NADP+  (cytosol)
   Genes: Cyp3a13

251. (arm)
   arachidonate + FADH2 + O2 → pmet_MA-R00943  (cytosol)
   Genes: Cyp19a1 or Cyp1a1 or Cyp1a2 or Cyp1b1 or Cyp2a4 or Cyp2b13 or Cyp2b19 or Cyp2b9 or Cyp2c29 or Cyp2c38 or Cyp2c39 or Cyp2c55 or Cyp2c65 or Cyp2c66 or Cyp2d22 or Cyp2e1 or Cyp2f2 or Cyp2j6 or Cyp2j9 or Cyp2s1 or Cyp2u1 or Cyp3a13 or Cyp3a25 or Cyp3a57 or Cyp3a59 or Cyp4b1 or Cyp4f14 or Cyp4x1

252. (No1)
   2.1701e-06 prot_P28649 + pmet_MA-R00943 → 5,6-EET + FAD + H2O  (cytosol)
   Genes: Cyp19a1

253. (No2)
   2.9551e-10 prot_P00184 + pmet_MA-R00943 → 5,6-EET + FAD + H2O  (cytosol)
   Genes: Cyp1a1

254. (No3)
   2.9551e-10 prot_P00186 + pmet_MA-R00943 → 5,6-EET + FAD + H2O  (cytosol)
   Genes: Cyp1a2

255. (No4)
   2.9551e-10 prot_Q64429 + pmet_MA-R00943 → 5,6-EET + FAD + H2O  (cytosol)
   Genes: Cyp1b1

256. (No5)
   2.1701e-06 prot_P15392 + pmet_MA-R00943 → 5,6-EET + FAD + H2O  (cytosol)
   Genes: Cyp2a4

257. (No6)
   2.1701e-06 prot_O55071 + pmet_MA-R00943 → 5,6-EET + FAD + H2O  (cytosol)
   Genes: Cyp2b19

258. (No7)
   2.1701e-06 prot_P12790 + pmet_MA-R00943 → 5,6-EET + FAD + H2O  (cytosol)
   Genes: Cyp2b9

259. (No8)
   2.1701e-06 prot_Q64458 + pmet_MA-R00943 → 5,6-EET + FAD + H2O  (cytosol)
   Genes: Cyp2c29

260. (No9)
   2.1701e-06 prot_P56655 + pmet_MA-R00943 → 5,6-EET + FAD + H2O  (cytosol)
   Genes: Cyp2c38

261. (No10)
   2.1701e-06 prot_P56656 + pmet_MA-R00943 → 5,6-EET + FAD + H2O  (cytosol)
   Genes: Cyp2c39

262. (No11)
   2.1701e-06 prot_Q9D816 + pmet_MA-R00943 → 5,6-EET + FAD + H2O  (cytosol)
   Genes: Cyp2c55

263. (No12)
   2.9394e-05 prot_Q05421 + pmet_MA-R00943 → 5,6-EET + FAD + H2O  (cytosol)

264. (No13)
   2.1701e-06 prot_P33267 + pmet_MA-R00943 → 5,6-EET + FAD + H2O  (cytosol)

265. (No14)
   2.1701e-06 prot_O54750 + pmet_MA-R00943 → 5,6-EET + FAD + H2O  (cytosol)

266. (No15)
   2.1701e-06 prot_Q9DBX6 + pmet_MA-R00943 → 5,6-EET + FAD + H2O  (cytosol)
   Genes: Cyp2e1

267. (No16)
   2.1701e-06 prot_Q9CX98 + pmet_MA-R00943 → 5,6-EET + FAD + H2O  (cytosol)
   Genes: Cyp2f2

268. (No17)
   2.1701e-06 prot_Q64464 + pmet_MA-R00943 → 5,6-EET + FAD + H2O  (cytosol)
   Genes: Cyp2j6

269. (No18)
   2.1701e-06 prot_O09158 + pmet_MA-R00943 → 5,6-EET + FAD + H2O  (cytosol)

270. (No19)
   2.1701e-06 prot_Q64462 + pmet_MA-R00943 → 5,6-EET + FAD + H2O  (cytosol)
   Genes: Cyp2s1

271. (No20)
   2.1701e-06 prot_Q9EP75 + pmet_MA-R00943 → 5,6-EET + FAD + H2O  (cytosol)
   Genes: Cyp2u1

272. (No21)
   2.1701e-06 prot_Q6A152 + pmet_MA-R00943 → 5,6-EET + FAD + H2O  (cytosol)
   Genes: Cyp3a13

273. (arm)
   arachidonate + FADH2 + O2 → pmet_MA-R00944  (endoplasmic reticulum)
   Genes: Cyp19a1 or Cyp1a1 or Cyp1a2 or Cyp1b1 or Cyp2a4 or Cyp2b13 or Cyp2b19 or Cyp2b9 or Cyp2c29 or Cyp2c38 or Cyp2c39 or Cyp2c55 or Cyp2c65 or Cyp2c66 or Cyp2d22 or Cyp2e1 or Cyp2f2 or Cyp2j6 or Cyp2j9 or Cyp2s1 or Cyp2u1 or Cyp3a13 or Cyp3a25 or Cyp3a57 or Cyp3a59 or Cyp4b1 or Cyp4f14 or Cyp4x1

274. (No1)
   2.1701e-06 prot_P28649 [cytosol] + pmet_MA-R00944 [endoplasmic reticulum] → 5,6-EET [endoplasmic reticulum] + FAD [endoplasmic reticulum] + H2O [endoplasmic reticulum]
   Genes: Cyp19a1

275. (No2)
   2.9551e-10 prot_P00184 [cytosol] + pmet_MA-R00944 [endoplasmic reticulum] → 5,6-EET [endoplasmic reticulum] + FAD [endoplasmic reticulum] + H2O [endoplasmic reticulum]
   Genes: Cyp1a1

276. (No3)
   2.9551e-10 prot_P00186 [cytosol] + pmet_MA-R00944 [endoplasmic reticulum] → 5,6-EET [endoplasmic reticulum] + FAD [endoplasmic reticulum] + H2O [endoplasmic reticulum]
   Genes: Cyp1a2

277. (No4)
   2.9551e-10 prot_Q64429 [cytosol] + pmet_MA-R00944 [endoplasmic reticulum] → 5,6-EET [endoplasmic reticulum] + FAD [endoplasmic reticulum] + H2O [endoplasmic reticulum]
   Genes: Cyp1b1

278. (No5)
   2.1701e-06 prot_P15392 [cytosol] + pmet_MA-R00944 [endoplasmic reticulum] → 5,6-EET [endoplasmic reticulum] + FAD [endoplasmic reticulum] + H2O [endoplasmic reticulum]
   Genes: Cyp2a4

279. (No6)
   2.1701e-06 prot_O55071 [cytosol] + pmet_MA-R00944 [endoplasmic reticulum] → 5,6-EET [endoplasmic reticulum] + FAD [endoplasmic reticulum] + H2O [endoplasmic reticulum]
   Genes: Cyp2b19

280. (No7)
   2.1701e-06 prot_P12790 [cytosol] + pmet_MA-R00944 [endoplasmic reticulum] → 5,6-EET [endoplasmic reticulum] + FAD [endoplasmic reticulum] + H2O [endoplasmic reticulum]
   Genes: Cyp2b9

281. (No8)
   2.1701e-06 prot_Q64458 [cytosol] + pmet_MA-R00944 [endoplasmic reticulum] → 5,6-EET [endoplasmic reticulum] + FAD [endoplasmic reticulum] + H2O [endoplasmic reticulum]
   Genes: Cyp2c29

282. (No9)
   2.1701e-06 prot_P56655 [cytosol] + pmet_MA-R00944 [endoplasmic reticulum] → 5,6-EET [endoplasmic reticulum] + FAD [endoplasmic reticulum] + H2O [endoplasmic reticulum]
   Genes: Cyp2c38

283. (No10)
   2.1701e-06 prot_P56656 [cytosol] + pmet_MA-R00944 [endoplasmic reticulum] → 5,6-EET [endoplasmic reticulum] + FAD [endoplasmic reticulum] + H2O [endoplasmic reticulum]
   Genes: Cyp2c39

284. (No11)
   2.1701e-06 prot_Q9D816 [cytosol] + pmet_MA-R00944 [endoplasmic reticulum] → 5,6-EET [endoplasmic reticulum] + FAD [endoplasmic reticulum] + H2O [endoplasmic reticulum]
   Genes: Cyp2c55

285. (No12)
   2.9394e-05 prot_Q05421 [cytosol] + pmet_MA-R00944 [endoplasmic reticulum] → 5,6-EET [endoplasmic reticulum] + FAD [endoplasmic reticulum] + H2O [endoplasmic reticulum]

286. (No13)
   2.1701e-06 prot_P33267 [cytosol] + pmet_MA-R00944 [endoplasmic reticulum] → 5,6-EET [endoplasmic reticulum] + FAD [endoplasmic reticulum] + H2O [endoplasmic reticulum]

287. (No14)
   2.1701e-06 prot_O54750 [cytosol] + pmet_MA-R00944 [endoplasmic reticulum] → 5,6-EET [endoplasmic reticulum] + FAD [endoplasmic reticulum] + H2O [endoplasmic reticulum]

288. (No15)
   2.1701e-06 prot_Q9DBX6 [cytosol] + pmet_MA-R00944 [endoplasmic reticulum] → 5,6-EET [endoplasmic reticulum] + FAD [endoplasmic reticulum] + H2O [endoplasmic reticulum]
   Genes: Cyp2e1

289. (No16)
   2.1701e-06 prot_Q9CX98 [cytosol] + pmet_MA-R00944 [endoplasmic reticulum] → 5,6-EET [endoplasmic reticulum] + FAD [endoplasmic reticulum] + H2O [endoplasmic reticulum]
   Genes: Cyp2f2

290. (No17)
   2.1701e-06 prot_Q64464 [cytosol] + pmet_MA-R00944 [endoplasmic reticulum] → 5,6-EET [endoplasmic reticulum] + FAD [endoplasmic reticulum] + H2O [endoplasmic reticulum]
   Genes: Cyp2j6

291. (No18)
   2.1701e-06 prot_O09158 [cytosol] + pmet_MA-R00944 [endoplasmic reticulum] → 5,6-EET [endoplasmic reticulum] + FAD [endoplasmic reticulum] + H2O [endoplasmic reticulum]

292. (No19)
   2.1701e-06 prot_Q64462 [cytosol] + pmet_MA-R00944 [endoplasmic reticulum] → 5,6-EET [endoplasmic reticulum] + FAD [endoplasmic reticulum] + H2O [endoplasmic reticulum]
   Genes: Cyp2s1

293. (No20)
   2.1701e-06 prot_Q9EP75 [cytosol] + pmet_MA-R00944 [endoplasmic reticulum] → 5,6-EET [endoplasmic reticulum] + FAD [endoplasmic reticulum] + H2O [endoplasmic reticulum]
   Genes: Cyp2u1

294. (No21)
   2.1701e-06 prot_Q6A152 [cytosol] + pmet_MA-R00944 [endoplasmic reticulum] → 5,6-EET [endoplasmic reticulum] + FAD [endoplasmic reticulum] + H2O [endoplasmic reticulum]
   Genes: Cyp3a13

295. (arm)
   arachidonate + H+ + NADPH + O2 → pmet_MA-R00946  (cytosol)
   Genes: Cyp19a1 or Cyp1a1 or Cyp1a2 or Cyp1b1 or Cyp2a4 or Cyp2b13 or Cyp2b19 or Cyp2b9 or Cyp2c29 or Cyp2c38 or Cyp2c39 or Cyp2c55 or Cyp2c65 or Cyp2c66 or Cyp2d22 or Cyp2e1 or Cyp2f2 or Cyp2j6 or Cyp2j9 or Cyp2s1 or Cyp2u1 or Cyp3a13 or Cyp3a25 or Cyp3a57 or Cyp3a59 or Cyp4b1 or Cyp4f14 or Cyp4x1

Subsystem: Arachidonic acid metabolism